GCA_014931415.1 (dienerlab/2026_strain_course): L-histidine biosynthesis
Organism: an organism or community that the file does not name
3 reactions and 4 genes.

- H2O + L-histidinol-phosphate → Phosphate + L-Histidinol in the cytosol. L-Histidinol-phosphate phosphohydrolase (EC 3.1.3.15), encoded by CP063121_1_1331 or CP063121_1_772.
- 2-Oxoglutarate + L-histidinol-phosphate ⇌ L-Glutamate + imidazole acetol-phosphate in the cytosol. 5-Amino-2-oxopentanoate:2-oxoglutarate aminotransferase (EC 2.6.1.9), encoded by CP063121_1_1202.
- H+ + phosphoribosylformiminoaicar-phosphate ⇌ phosphoribulosylformimino-AICAR-phosphate in the cytosol. N-(5'-Phospho-D-ribosylformimino)-5-amino-1- (5''-phospho-D-ribosyl)-4-imidazolecarboxamide ketol-isomerase (EC 5.3.1.16), encoded by CP063121_1_1330.